Galactose metabolism in Saccharomyces cerevisiae S288C
Subsystem of The Consensus Genome-Scale Metabolic Model of Yeast (hongzhonglu/digital_cell_course), a genome-scale metabolic model of Saccharomyces cerevisiae S288C. It holds 6 reactions and 3 genes.

1. UTP-glucose-1-phosphate uridylyltransferase, EC 2.7.7.9
   D-glucose 1-phosphate + H+ + UTP <=> diphosphate + UDP-D-glucose  (cytoplasm)
   Genes: YHL012W or UGP1
   Evidence: PMID 7588797
   KEGG R00289; MetaNetX MNXR143121
   Note: MetaNetX ID curated (PR #220)

2. ATP:alpha-D-galactose 1-phosphotransferase
   ATP + alpha-D-Galactose => ADP + alpha-D-galactose 1-phosphate + H+  (cytoplasm)
   Genes: GAL3
   KEGG R01092; MetaNetX MNXR99985
   Note: added after new annotation (PR #142)

3. ATP:D-tagatose 6-phosphotransferase, EC 2.7.1.101
   ATP + D-tagatose => ADP + H+ + D-tagatofuranose 6-phosphate  (cytoplasm)
   KEGG R02927; MetaNetX MNXR107830
   Note: added after the Biolog update (PR #149); seed:rxn02094;D-tagatose_C Source

4. D-tagatose 6-phosphate 4-epimerase
   D-tagatofuranose 6-phosphate <=> D-fructose 6-phosphate  (cytoplasm)
   Note: added after the Biolog update (PR #149); D-tagatose_C Source

5. a-galactosidase (stachyose), EC 3.2.1.22
   H2O + stachyose => D-galactose + raffinose  (cytoplasm)
   KEGG R03634; MetaNetX MNXR100010
   Note: metabolites observed in metabolomics data (PR #156)

6. stachyose synthase, EC 2.4.1.-
   sucrose + stachyose => 2 raffinose  (cytoplasm)
   MetaNetX MNXR122225
   Note: metabolites observed in metabolomics data (PR #156)

Genes: YHL012W, UGP1, GAL3